Organism: Bos taurus
Category: Metabolite Pathway / Metabolic
Propagated by homology from SMP0016719

Reactions among these elements:
1. Dihydroxyacetone phosphate + NADH => Glycerol 3-phosphate + NAD; catalysed by Glycerol-3-phosphate dehydrogenase [NAD(+)], cytoplasmic (GPD1)
2. Tetradecanoyl-CoA  + Glycerol 3-phosphate => Coenzyme A + LysoPA(14:0/0:0); catalysed by Glycerol-3-phosphate acyltransferase (GNPAT), glycerol-3-phosphate acyltransferase
3. LysoPA(14:0/0:0) + Adrenoyl-CoA => Coenzyme A + PA(14:0/22:4(7Z,10Z,13Z,16Z)); catalysed by 1-Acyl-sn-glycerol-3-phosphate acyltransferase (AGPAT1)
4. PA(14:0/22:4(7Z,10Z,13Z,16Z)) + Water => DG(14:0/22:4(7Z,10Z,13Z,16Z)/0:0) + Phosphate; catalysed by Phosphatidate phosphatase
5. DG(14:0/22:4(7Z,10Z,13Z,16Z)/0:0) + Meadoyl-CoA => TG(14:0/22:4(7Z,10Z,13Z,16Z)/20:3(5Z,8Z,11Z)) + Coenzyme A; catalysed by Diacylglycerol O-acyltransferase

Proteins:
Glycerol-3-phosphate dehydrogenase [NAD(+)], cytoplasmic (GPD1, Q5EA88)

Metabolites:
Adrenoyl-CoA; Coenzyme A; DG(14:0/22:4(7Z,10Z,13Z,16Z)/0:0); Dihydroxyacetone phosphate; Glycerol 3-phosphate; Hydrogen Ion; LysoPA(14:0/0:0); Meadoyl-CoA; NAD; NADH; PA(14:0/22:4(7Z,10Z,13Z,16Z)); Phosphate; Tetradecanoyl-CoA ; TG(14:0/22:4(7Z,10Z,13Z,16Z)/20:3(5Z,8Z,11Z)); Water

Description:
A triglyceride (TG, triacylglycerol, TAG, or triacylglyceride) is an ester derived from glycerol and three fatty acids. Triglycerides are the main constituents of body fat in humans and other animals, as well as vegetable fat. They are also present in the blood to enable the bidirectional transference of adipose fat and blood glucose from the liver, and are a major component of human skin oils. (Wikipedia) De novo biosynthesis of triglycerides is also known as the phosphatidic acid pathway, and it is mainly associated with the liver and adipose tissue. All membrane-localized enzymes are coloured dark green in the image. First, dihydroxyacetone phosphate (or glycerone phosphate) from glycolysis is used by the cytosolic enzyme glycerol-3-phosphate dehydrogenase [NAD(+)] to synthesize sn-glycerol 3-phosphate. Second, the mitochondrial outer membrane enzyme glycerol-3-phosphate acyltransferase esterifies an acyl-group to the sn-1 position of sn-glycerol 3-phosphate to form 1-acyl-sn-glycerol 3-phosphate (lysophosphatidic acid or LPA). The next three steps are localized to the endoplasmic reticulum membrane. The enzyme 1-acyl-sn-glycerol-3-phosphate acyltransferase converts LPA into phosphatidic acid (1,2-diacyl-sn-glycerol 3-phosphate) by esterifying an acyl-group to the sn-2 position of the glycerol backbone. Next, magnesium-dependent phosphatidate phosphatase catalyzes the conversion of phosphatidic acid into diacylglycerol. Last, the enzyme diacylglycerol O-acyltransferase synthesizes triacylglycerol from diacylglycerol and a fatty acyl-CoA.

References:
PMID 16305752, PMID 16276094, PMID 11860120, PMID 19393038, PMID 11827942, PMID 12077321

Pathway: De Novo Triacylglycerol Biosynthesis TG(14:0/22:4(7Z,10Z,13Z,16Z)/20:3(5Z,8Z,11Z)) (SMP0151285)